One subsystem of AGORA2 Streptococcus agalactiae MRI Z1 218, a genome-scale metabolic model of Streptococcus agalactiae MRI Z1 218, version 2.01: 5 reactions and 6 genes.

- L-Glutamate 5-semialdehyde => 1-Pyrroline-5-carboxylate + H2O + H+ in the cytosol. L-Glutamate 5-Semialdehyde Dehydratase (Spontaneous), no gene assigned.
- L-arginine + Glycine <=> guanidinoacetic acid + Ornithine in the cytosol. Glycine Amidinotransferase, Cytosolic (EC 2.1.4.1), encoded by SAG0166_RS0104220 or SAG0166_RS0107005 or SAG0166_RS0103835 or fsa [WP_000873297.1].
- Carbamoyl phosphate + Ornithine <=> L-citrulline + H+ + phosphate in the cytosol. ornithine carbamoyltransferase (EC 2.1.3.3), encoded by 1154881.3.624_21.peg or 1154881.3.687_21.peg.
- H+ + Ornithine => CO2 + Putrescine in the cytosol. Ornithine Decarboxylase (EC 4.1.1.17), no gene assigned.
- S-Adenosylmethioninamine + Putrescine => 5-Methylthioadenosine + H+ + Spermidine in the cytosol. Spermidine Synthase (EC 2.5.1.16), no gene assigned.

Genes: SAG0166_RS0104220, SAG0166_RS0107005, SAG0166_RS0103835, fsa, 1154881.3.624_21.peg, 1154881.3.687_21.peg

Subsystem: Urea cycle